Pathway: Efferocytosis - Mesorhizobium sp. 8
KEGG pathway mesr04148
Organism: Mesorhizobium sp. 8 (Prokaryotes > Bacteria > Alphaproteobacteria > Mesorhizobium)
Projected from a reference pathway through KEGG orthologs, so not all of it need apply to this organism.
Only part of this genome's gene assignments is listed here.
Class: Cellular Processes > Transport and catabolism

## Genes
petA (FGU64_07365): ubiquinol-cytochrome c reductase iron-sulfur subunit [K00411; EC 7.1.1.8]
FGU64_06375: ornithine decarboxylase [K01581; EC 4.1.1.17]
FGU64_09325: ornithine decarboxylase [K01581; EC 4.1.1.17]
